A KEGG organism pathway
Organism: Marinobacter sp. CP1 (Prokaryotes > Bacteria > other Gammaproteobacteria > Marinobacter)
Genes are placed on KEGG's reference pathway by orthology. The organism may not use every step.
Only part of this genome's gene assignments is listed here.

Genes
- ACP86_18440: serine acetyltransferase [K00640; EC 2.3.1.30]

The pathway described above: Exopolysaccharide biosynthesis - Marinobacter sp. CP1
KEGG pathway mari00543
Class: Metabolism > Glycan biosynthesis and metabolism
